# Cardiolipin Biosynthesis CL(8:0/18:2(9Z,11Z)/19:0/22:0) (SMP0241839)

Organism: Homo sapiens
Category: Metabolite Pathway / Metabolic

## Reactions among these elements
1. Dihydroxyacetone phosphate + NADH => Glycerol 3-phosphate + NAD; enzyme: Glycerol-3-phosphate dehydrogenase [NAD(+)], cytoplasmic (GPD1)
2. Octanoyl-CoA + Glycerol 3-phosphate => Coenzyme A + LysoPA(8:0/0:0); enzyme: Glycerol-3-phosphate acyltransferase (GPAM)

## Proteins
Glycerol-3-phosphate dehydrogenase [NAD(+)], cytoplasmic (GPD1, P21695); 1-Acyl-sn-glycerol-3-phosphate acyltransferase epsilon (AGPAT5, Q9NUQ2); Phosphatidate cytidylyltransferase 2 (CDS2, O95674); CDP-diacylglycerol--glycerol-3-phosphate 3-phosphatidyltransferase, mitochondrial (PGS1, Q32NB8); Phosphatidylglycerophosphatase and protein-tyrosine phosphatase 1 (PTPMT1, Q8WUK0); Cardiolipin synthase (CRLS1, Q9UJA2); Glycerol-3-phosphate acyltransferase

## Genes in the diagram
GPAM

## Metabolites
(9Z,11Z)-Octadecadienoyl-CoA; Coenzyme A; Cytidine monophosphate; Cytidine triphosphate; Dihydroxyacetone phosphate; Glycerol 3-phosphate; Hydrogen Ion; LysoPA(8:0/0:0); NAD; NADH; Octanoyl-CoA; PG(16:0/16:0); Phosphate; Pyrophosphate; Water

## Description
Cardiolipin (CL) is an important component of the inner mitochondrial membrane where it constitutes about 20% of the total lipid composition. It is essential for the optimal function of numerous enzymes that are involved in mitochondrial energy metabolism (Wikipedia). Cardiolipin biosynthesis occurs mainly in the mitochondria, but there also exists an alternative synthesis route for CDP-diacylglycerol that takes place in the endoplasmic reticulum. This second route may supplement this pathway. All membrane-localized enzymes are coloured dark green in the image. First, dihydroxyacetone phosphate (or glycerone phosphate) from glycolysis is used by the cytosolic enzyme glycerol-3-phosphate dehydrogenase [NAD(+)] to synthesize sn-glycerol 3-phosphate. Second, the mitochondrial outer membrane enzyme glycerol-3-phosphate acyltransferase esterifies an acyl-group to the sn-1 position of sn-glycerol 3-phosphate to form 1-acyl-sn-glycerol 3-phosphate (lysophosphatidic acid or LPA). Third, the enzyme 1-acyl-sn-glycerol-3-phosphate acyltransferase converts LPA into phosphatidic acid (PA or 1,2-diacyl-sn-glycerol 3-phosphate) by esterifying an acyl-group to the sn-2 position of the glycerol backbone. PA is then transferred to the inner mitochondrial membrane to continue cardiolipin synthesis. Fourth, magnesium-dependent phosphatidate cytidylyltransferase catalyzes the conversion of PA into CDP-diacylglycerol. Fifth, CDP-diacylglycerol--glycerol-3-phosphate 3-phosphatidyltransferase synthesizes phosphatidylglycerophosphate (PGP). Sixth, phosphatidylglycerophosphatase and protein-tyrosine phosphatase dephosphorylates PGP to form phosphatidylglycerol (PG). Last, cardiolipin synthase catalyzes the synthesis of cardiolipin by transferring a phosphatidyl group from a second CDP-diacylglycerol to PG. It requires a divalent metal cation cofactor.

## References
PMID 16678169, PMID 21173190, PMID 22409430, PMID 16460752, PMID 24549054, PMID 7772607, PMID 14702039, PMID 17974005